glycine betaine degradation II (mammalian) in an organism or community that the file does not name
Subsystem of Andres (Talon-Jost/SynCom), a genome-scale metabolic model of an organism or community that the file does not name. It holds 4 reactions and 5 genes.

1. Trimethylaminoacetate:L-homosysteine S-methyltransferase (rxn02028_c0), EC 2.1.1.5
   Homocysteine + BET → L-Methionine + Dimethylglycine  (cytosol)
   Genes: gnl_DSMZ_unitig_0_quiver_consensus_4209343_4210335
   KEGG R02821; MetaNetX MNXR96250

2. dimethylglycine dehydrogenase (rxn12739_c0), EC 1.5.8.4
   H2O + H+ + FAD + Dimethylglycine ⇌ Formaldehyde + FADH2 + Sarcosine  (cytosol)
   Genes: gnl_DSMZ_unitig_0_quiver_consensus_2794199_2792922

3. 5,10-Methylenetetrahydrofolate:glycine hydroxymethyltransferase (rxn00692_c0), EC 2.1.2.1
   H2O + Glycine + 5-10-Methylenetetrahydrofolate ⇌ L-Serine + Tetrahydrofolate  (cytosol)
   Genes: gnl_DSMZ_unitig_0_quiver_consensus_3557862_3559133 or gnl_DSMZ_unitig_0_quiver_consensus_6111511_6112755 or gnl_DSMZ_unitig_0_quiver_consensus_6486741_6485491
   KEGG R00945; MetaNetX MNXR100142

4. 5,10-methylenetetrahydromethanopterin:glycine hydroxymethyltransferase (rxn15964_c0), EC 2.1.2.1
   L-Serine + H4MPT → H2O + Glycine + 5,10-Methylenetetrahydromethanopterin  (cytosol)
   Genes: gnl_DSMZ_unitig_0_quiver_consensus_3557862_3559133 or gnl_DSMZ_unitig_0_quiver_consensus_6111511_6112755 or gnl_DSMZ_unitig_0_quiver_consensus_6486741_6485491 Closed in the default model.

Genes: gnl_DSMZ_unitig_0_quiver_consensus_3557862_3559133, gnl_DSMZ_unitig_0_quiver_consensus_6111511_6112755, gnl_DSMZ_unitig_0_quiver_consensus_6486741_6485491, gnl_DSMZ_unitig_0_quiver_consensus_4209343_4210335, gnl_DSMZ_unitig_0_quiver_consensus_2794199_2792922